Pathway: Phenylalanine metabolism - Bradyrhizobium sp. CCGE-LA001
KEGG pathway brc00360
Organism: Bradyrhizobium sp. CCGE-LA001 (Prokaryotes > Bacteria > Alphaproteobacteria > Bradyrhizobium)
Genes are placed on KEGG's reference pathway by orthology. The organism may not use every step.
Only part of this genome's gene assignments is listed here.
Class: Metabolism > Amino acid metabolism

Phenylacetate degradation, phenylaxetate => acetyl-CoA/succinyl-CoA (module M00878, partly present):
Step 1: Phenylacetic acid => Phenylacetyl-CoA. ATP + Phenylacetic acid + CoA <=> AMP + Diphosphate + Phenylacetyl-CoA (R02539, EC 6.2.1.30). Catalysed by phenylacetate-CoA ligase: BCCGELA001_12985.
Step 2: Phenylacetyl-CoA => 2-(1,2-Epoxy-1,2-dihydrophenyl)acetyl-CoA. Phenylacetyl-CoA + Oxygen + NADPH + H+ <=> 2-(1,2-Epoxy-1,2-dihydrophenyl)acetyl-CoA + H2O + NADP+ (R09838, EC 1.14.13.149). Catalysed by ring-1,2-phenylacetyl-CoA epoxidase subunit PaaA: BCCGELA001_12955; ring-1,2-phenylacetyl-CoA epoxidase subunit PaaB: paaB (BCCGELA001_12960); ring-1,2-phenylacetyl-CoA epoxidase subunit PaaC: BCCGELA001_12965; ring-1,2-phenylacetyl-CoA epoxidase subunit PaaD: BCCGELA001_12970.
Step 3: 2-(1,2-Epoxy-1,2-dihydrophenyl)acetyl-CoA <=> 2-Oxepin-2(3H)-ylideneacetyl-CoA (R09837, EC 5.3.3.18). Catalysed by 2-(1,2-epoxy-1,2-dihydrophenyl)acetyl-CoA isomerase: BCCGELA001_03130, BCCGELA001_07835, BCCGELA001_11670, BCCGELA001_11690, BCCGELA001_13190.
Step 4: 2-Oxepin-2(3H)-ylideneacetyl-CoA => 3-Oxo-5,6-dehydrosuberyl-CoA semialdehyde. Reaction R09836.
Step 5: 3-Oxo-5,6-dehydrosuberyl-CoA semialdehyde => 3-Oxo-5,6-dehydrosuberyl-CoA. Reaction R09820.
Step 6: 3-Oxo-5,6-dehydrosuberyl-CoA => 5-Carboxy-2-pentenoyl-CoA. 3-Oxo-5,6-dehydrosuberyl-CoA + CoA <=> 5-Carboxy-2-pentenoyl-CoA + Acetyl-CoA (R09839, EC 2.3.1.223). Catalysed by 2-(1,2-epoxy-1,2-dihydrophenyl)acetyl-CoA isomerase: BCCGELA001_03130, BCCGELA001_07835, BCCGELA001_11670, BCCGELA001_11690, BCCGELA001_13190.
Step 7: 5-Carboxy-2-pentenoyl-CoA => (3S)-3-Hydroxyadipyl-CoA. 5-Carboxy-2-pentenoyl-CoA + H2O <=> (3S)-3-Hydroxyadipyl-CoA (R06942, EC 4.2.1.17). Catalysed by enoyl-CoA hydratase: BCCGELA001_13595.
Step 8: (3S)-3-Hydroxyadipyl-CoA => 3-Oxoadipyl-CoA. (3S)-3-Hydroxyadipyl-CoA + NAD+ <=> 3-Oxoadipyl-CoA + NADH + H+ (R06941, EC 1.1.1.157). Catalysed by 3-hydroxybutyryl-CoA dehydrogenase: BCCGELA001_04860, BCCGELA001_25850, BCCGELA001_26750.
Step 9: 3-Oxoadipyl-CoA => Succinyl-CoA. Reaction R00829.

Further reactions:
- trans-Cinnamate => cis-3-(3-Carboxyethenyl)-3,5-cyclohexadiene-1,2-diol. trans-Cinnamate + Oxygen + NADH + H+ <=> cis-3-(3-Carboxyethenyl)-3,5-cyclohexadiene-1,2-diol + NAD+ (R06783, EC 1.14.12.19). Catalysed by 3-phenylpropionate/trans-cinnamate dioxygenase ferredoxin reductase component: BCCGELA001_12705, BCCGELA001_29670.
- trans-3-Hydroxycinnamate => trans-2,3-Dihydroxycinnamate. trans-3-Hydroxycinnamate + Oxygen + NADH + H+ <=> trans-2,3-Dihydroxycinnamate + H2O + NAD+ (R06787, EC 1.14.13.127). Catalysed by 3-(3-hydroxy-phenyl)propionate hydroxylase: BCCGELA001_02420.
- 2-Hydroxy-2,4-pentadienoate => 4-Hydroxy-2-oxopentanoate. 2-Hydroxy-2,4-pentadienoate + H2O <=> 4-Hydroxy-2-oxopentanoate (R02601, EC 4.2.1.80). Catalysed by 2-keto-4-pentenoate hydratase: BCCGELA001_12000.
- 3-(3-Hydroxyphenyl)propanoic acid => 3-(2,3-Dihydroxyphenyl)propanoate. 3-(3-Hydroxyphenyl)propanoic acid + Oxygen + NADH + H+ <=> 3-(2,3-Dihydroxyphenyl)propanoate + H2O + NAD+ (R06786, EC 1.14.13.127). Catalysed by 3-(3-hydroxy-phenyl)propionate hydroxylase: BCCGELA001_02420.
- Phenylpropanoate => cis-3-(Carboxy-ethyl)-3,5-cyclo-hexadiene-1,2-diol. Phenylpropanoate + Oxygen + NADH + H+ <=> cis-3-(Carboxy-ethyl)-3,5-cyclo-hexadiene-1,2-diol + NAD+ (R06782, EC 1.14.12.19). Catalysed by 3-phenylpropionate/trans-cinnamate dioxygenase ferredoxin reductase component: BCCGELA001_12705, BCCGELA001_29670.
- Phenyllactate <=> Phenylpyruvate. Phenyllactate + NAD+ <=> Phenylpyruvate + NADH + H+ (R01370, EC 1.1.1.237). Catalysed by hydroxycarboxylate dehydrogenase B: BCCGELA001_13060, BCCGELA001_13315.
- Phenylpyruvate <=> L-Phenylalanine. L-Phenylalanine + 2-Oxoglutarate <=> Phenylpyruvate + L-Glutamate (R00694, EC 2.6.1.1, 2.6.1.9). Catalysed by aspartate aminotransferase: BCCGELA001_06815; histidinol-phosphate aminotransferase: BCCGELA001_04955, BCCGELA001_28610.
- D-Phenylalanine => Phenylpyruvate. D-Phenylalanine + H2O + Quinone <=> Phenylpyruvate + Ammonia + Hydroquinone (R01374, EC 1.4.5.1). Catalysed by D-amino-acid dehydrogenase: BCCGELA001_07800, BCCGELA001_09070.
- Phenylpyruvate => 2-Hydroxyphenylacetate. Phenylpyruvate + Oxygen <=> 2-Hydroxyphenylacetate + CO2 (R01372, EC 1.13.11.27). Catalysed by 4-hydroxyphenylpyruvate dioxygenase: BCCGELA001_11985.
- D-Phenylalanine <=> Phenylpyruvate. D-Phenylalanine + 2-Oxoglutarate <=> Phenylpyruvate + D-Glutamate (R01582, EC 2.6.1.21). Catalysed by D-alanine transaminase: BCCGELA001_05940.
- 2-Phenylacetamide => Phenylacetic acid. 2-Phenylacetamide + H2O <=> Phenylacetic acid + Ammonia (R02540, EC 3.5.1.4). Catalysed by amidase: BCCGELA001_02640, BCCGELA001_02845, BCCGELA001_07280, BCCGELA001_09410, BCCGELA001_13045, BCCGELA001_17950, BCCGELA001_33305.
- L-Phenylalanine => 2-Phenylacetamide. L-Phenylalanine + Oxygen <=> 2-Phenylacetamide + CO2 (R00698, EC 1.11.1.21). Catalysed by catalase-peroxidase: BCCGELA001_00250.
- L-Phenylalanine => Phenethylamine. L-Phenylalanine <=> Phenethylamine + CO2 (R00699, EC 4.1.1.28). Catalysed by aromatic-L-amino-acid/L-tryptophan decarboxylase: BCCGELA001_24905.
- Phenethylamine <=> Phenylacetaldehyde. Phenethylamine + Oxygen + H2O <=> Phenylacetaldehyde + Ammonia + Hydrogen peroxide (R02613, EC 1.4.3.21, 1.4.3.4). Catalysed by monoamine oxidase: BCCGELA001_01485; primary-amine oxidase: tynA (BCCGELA001_19020).
- Phenyllactate <=> Phenylpyruvate. Phenyllactate + NADP+ <=> Phenylpyruvate + NADPH + H+ (R01371, EC 1.1.1.237). Catalysed by hydroxycarboxylate dehydrogenase B: BCCGELA001_13060, BCCGELA001_13315.
- Phenylethyl alcohol <=> Phenylacetaldehyde. Phenylethyl alcohol + NAD+ <=> Phenylacetaldehyde + NADH + H+ (R02611, EC 1.1.1.90). Catalysed by aryl-alcohol dehydrogenase: BCCGELA001_30950.
